Methionine and cysteine metabolism in Helicobacter pylori Hp H 5b
Subsystem of AGORA2 Helicobacter pylori Hp H 5b, a genome-scale metabolic model of Helicobacter pylori Hp H 5b, version 2.01. It holds 14 reactions and 13 genes.
Reactions are grouped by the subsystem they have in other AGORA2 strains.

1. 3-Mercaptopyruvate Sulfurtransferase, EC 2.8.1.2
   hydrogen cyanide + 3-mercaptopyruvate -> H+ + Pyruvate + thiocyanate  (cytoplasm)
   Genes: WP_000376778.1 or AYS03_RS00010 or WP_001155633.1

2. L-methionine-S-oxide reductase, reversible, EC 1.8.4.13, 1.8.4.14
   L-Methionine Sulfoxide + Reduced thioredoxin <-> H2O + L-methionine + Oxidized thioredoxin  (cytoplasm)
   Genes: AYS03_RS01475

3. Methionine Adenosyltransferase, EC 2.5.1.6
   ATP + H2O + L-methionine -> S-Adenosyl-L-methionine + phosphate + Diphosphate  (cytoplasm)
   Genes: AYS03_RS01330

4. S-adenosyl-L-methionine:S-adenosyl-L-methionine 3-amino-3-carboxypropyltransferase
   3 S-Adenosyl-L-methionine <-> 3 5-Methylthioadenosine + 4 H+ + Nicotianamine  (cytoplasm)
   Genes: WP_000603981.1

5. 5-MethyltetrahydrofolateL-homocysteine S-methyltransferase, EC 2.1.1.13
   5-Methyltetrahydrofolate + L-homocysteine <-> H+ + L-methionine + 5,6,7,8-Tetrahydrofolate  (cytoplasm)
   Genes: WP_000852770.1

6. cysteine synthase (Thiosulfate), EC 2.5.1.47
   O-Acetyl-L-serine + Reduced thioredoxin + thiosulfate(2-) <-> Acetate + L-cysteine + H+ + Sulfite + Oxidized thioredoxin  (cytoplasm)
   Genes: WP_000603981.1

7. Cysteine Desulfhydrase, EC 4.4.1.1
   L-cysteine + H2O -> Hydrogen sulfide + Ammonium + Pyruvate  (cytoplasm)
   Genes: AYS03_RS00910 or WP_001242855.1

8. cysteine synthase, EC 2.5.1.47
   O-Acetyl-L-serine + Hydrogen sulfide -> Acetate + L-cysteine + H+  (cytoplasm)
   Genes: 992092.3.195_8.peg

9. 3-Mercaptopyruvate:Cyanide Sulfurtransferase, EC 2.8.1.2
   3-mercaptopyruvate + Sulfite -> Pyruvate + thiosulfate(2-)  (cytoplasm)
   Genes: WP_001155633.1 or WP_000376778.1 or AYS03_RS00010

10. S-ribosylhomocysteine cleavage enzyme, EC 4.4.1.21
   S-Ribosyl-L-homocysteine -> 4,5-dihydroxy-2,3-pentanedione + L-homocysteine  (cytoplasm)
   Genes: AYS03_RS00905

11. Cystathionine Beta-Synthase, EC 4.2.1.22
   L-homocysteine + L-serine -> L-cystathionine + H2O  (cytoplasm)
   Genes: 992092.3.195_8.peg

12. Cystathionine G-Lyase, EC 4.4.1.1
   L-cystathionine + H2O -> 2-Oxobutanoate + L-cysteine + Ammonium  (cytoplasm)
   Genes: AYS03_RS00910

13. Serine acetyltransferase (EC 2.3.1.30)
   Acetyl-CoA + L-serine -> O-Acetyl-L-serine + CoA  (cytoplasm)
   Genes: 992092.3.1343_1.peg

14. L-Serine Ammonia-Lyase Ec:4.3.1.17
   L-serine -> Ammonium + Pyruvate  (cytoplasm)
   Genes: AYS03_RS01025 and AYS03_RS01025

Genes: WP_000603981.1, AYS03_RS00910, WP_001242855.1, 992092.3.195_8.peg, WP_001155633.1, WP_000376778.1, AYS03_RS00010, AYS03_RS01330, AYS03_RS01475, WP_000852770.1, AYS03_RS00905, 992092.3.1343_1.peg, AYS03_RS01025